One subsystem of Lactobacillus plantarum strain PC520 (Tjmoutinho/Lactobacillus), a genome-scale metabolic model of Lactiplantibacillus plantarum: 3 reactions and 2 genes.
The model file names no subsystems; reactions are grouped by the subsystem or pathway that their identifiers have in BiGG, VMH, KEGG or MetaCyc, so a group may be only a fragment of its pathway.

1. L-3-Aminobutyryl-CoA ammonia-lyase, EC 4.3.1.14
   L-3-Aminobutyryl-CoA <=> NH3 + H+ + Crotonyl-CoA  (cytosol)
   Genes: 1590_._289_._peg_._1071

2. 6-Amino-2-oxohexanoate cyclation
   2-Oxo-6-aminocaproate => H2O + H+ + delta1-Piperideine-2-carboxylate  (cytosol)

3. N2-(D-1-carboxylethyl)-L-lysine:NADP+ oxidoreductase (L-lysine-forming), EC 1.5.1.16
   H2O + NADP + Lysopine <=> NADPH + Pyruvate + L-Lysine + H+  (cytosol)
   Genes: 1590_._289_._peg_._1860

Subsystem: Lysine degradation